One subsystem of Gut microbiome atlas model msp_0639, a genome-scale metabolic model of Faecalibacterium prausnitzii 6 (metagenomic species pangenome msp_0639): 3 reactions.
The model file names no subsystems; reactions are grouped by the subsystem or pathway that their identifiers have in BiGG, VMH, KEGG or MetaCyc, so a group may be only a fragment of its pathway.

- H2O + O2 + Didemethylcitalopram => NH3 + H2O2 + Citalopram aldehyde in the cytosol. didemethylcitalopram:oxygen (EC 1.4.3.4), no gene assigned.
- H2O + O2 + Citalopram => H2O2 + (CH3)2NH + Citalopram aldehyde in the cytosol. Citalopram:oxygen oxidoreductase(deaminating)(flavin-containing) (EC 1.4.3.4), no gene assigned.
- H2O + O2 + Demethylcitalopram => H2O2 + Methanamine + Citalopram aldehyde in the cytosol. Demethylcitalopram:oxygen (EC 1.4.3.4), no gene assigned.

Subsystem: Drug metabolism - cytochrome P450